SRR9275332.asm1 (Gibbons-Lab/2021_microbiome_course_data): Fatty acid synthesis
Organism: an organism or community that the file does not name
4 reactions and 1 gene.
The model file names no subsystems; reactions are grouped by the subsystem or pathway that their identifiers have in BiGG, VMH, KEGG or MetaCyc, so a group may be only a fragment of its pathway.

1. Fatty acid biosynthesis (n-C14:1)
   Dodecanoyl-ACP (n-C12:0ACP) + 2 H+ + Malonyl-[acyl-carrier protein] + NADPH -> Acyl carrier protein + CO2 + H2O + NADP+ + Cis-tetradec-7-enoyl-[acyl-carrier protein] (n-C14:1)  (cytosol)

2. B-ketoacyl synthetase (octadecanoate), EC 2.3.1.41
   Acetyl-CoA + 23 H+ + 8 Malonyl CoA + 16 NADPH -> 8 CO2 + 9 CoA + 7 H2O + 16 NADP+ + Octadecanoate (n-C18:0)  (cytosol)
   Genes: k141_46_129

3. B-ketoacyl synthetase (n-C18:1)
   Acetyl-CoA + 22 H+ + 8 Malonyl CoA + 15 NADPH -> 8 CO2 + 9 CoA + 7 H2O + 15 NADP+ + Octadecenoate (n-C18:1)  (cytosol)
   Genes: k141_46_129

4. B-ketoacyl synthetase (n-C16:1)
   Acetyl-CoA + 19 H+ + 7 Malonyl CoA + 13 NADPH -> 7 CO2 + 8 CoA + 6 H2O + Hexadecenoate (n-C16:1) + 13 NADP+  (cytosol)
   Genes: k141_46_129